Arginine and proline metabolism in Staphylococcus aureus subsp aureus JKD6159
Subsystem of AGORA2 Staphylococcus aureus subsp aureus JKD6159, a genome-scale metabolic model of Staphylococcus aureus subsp aureus JKD6159, version 2.01. It holds 25 reactions and 27 genes.

1. 5-deoxyadenosine nuclosidase
   5-Deoxyadenosine + H2O => 5-deoxyribose + Adenine  (cytosol)

2. acetylornithine transaminase, EC 2.6.1.11
   N(2)-acetyl-L-ornithine + 2-Oxoglutarate <=> 2-acetamido-5-oxopentanoate + L-glutamate  (cytosol)
   Genes: 869816.3.171_7.peg or 869816.3.183_7.peg

3. ornithine transacetylase, EC 2.3.1.35
   N(2)-acetyl-L-ornithine + L-glutamate <=> N-acetyl-L-glutamate(2-) + Ornithine  (cytosol)
   Genes: 869816.3.2033_17.peg

4. acetylglutamate kinase, EC 2.7.2.8
   N-acetyl-L-glutamate(2-) + ATP => N-acetyl-L-gamma-glutamyl phosphate(3-) + ADP  (cytosol)
   Genes: 869816.3.170_19_1.peg

5. ornithine cyclodeaminase, EC 4.3.1.12
   Ornithine => Ammonium + L-proline  (cytosol)
   Genes: 869816.3.105.peg

6. L-ProlineNADP+ 5-oxidoreductase, EC 1.5.1.2
   NADP+ + L-proline <=> 1-Pyrroline-5-carboxylate + 2 H+ + NADPH  (cytosol)
   Genes: SAA6159_RS07605

7. L-ProlineNAD+ 5-Oxidoreductase, EC 1.5.1.2, 1.5.99.8
   NAD+ + L-proline => 1-Pyrroline-5-carboxylate + 2 H+ + NADH  (cytosol)
   Genes: SAA6159_RS07605

8. Proline Dehydrogenase, EC 1.5.-.-, 1.5.99.8
   FAD + L-proline => 1-Pyrroline-5-carboxylate + FADH2 + H+  (cytosol)
   Genes: SAA6159_RS08970

9. ornithine transaminase, EC 2.6.1.13
   2-Oxoglutarate + Ornithine => L-Glutamate 5-semialdehyde + L-glutamate  (cytosol)
   Genes: SAA6159_RS00840

10. Adenosylmethionine Decarboxylase, EC 4.1.1.50
   S-Adenosyl-L-methionine + H+ => S-Adenosylmethioninamine + CO2  (cytosol)

11. allophanate hydrolase, EC 3.5.1.54
   Allophanate + H2O + 3 H+ => 2 CO2 + 2 Ammonium  (cytosol)
   Genes: (SAA6159_RS08170 or SAA6159_RS03550) and (SAA6159_RS08165 or SAA6159_RS03555)

12. amidase, EC 3.5.1.4
   4-Guanidinobutanamide + H2O => 4-Guanidinobutanoate + Ammonium  (cytosol)
   Genes: SAA6159_RS10485

13. amidase, EC 3.5.1.4
   H2O + 2-Phenylacetamide => Ammonium + phenylacetate  (cytosol)
   Genes: SAA6159_RS10485

14. amidase, EC 3.5.1.4
   Acetamide + H2O => Acetate + Ammonium  (cytosol)
   Genes: SAA6159_RS10485

15. amidase, EC 3.5.1.4
   Acrylamide + H2O => acrylate + Ammonium  (cytosol)
   Genes: SAA6159_RS10485

16. Arginine deiminase, EC 3.5.3.6
   L-arginine + H2O => L-citrulline + Ammonium  (cytosol)
   Genes: SAA6159_RS13770

17. arginine decarboxylase, EC 4.1.1.19
   L-arginine + H+ => agmatinium(2+) + CO2  (cytosol)
   Genes: SAA6159_RS02260

18. agmatinase, EC 3.5.3.11
   agmatinium(2+) + H2O => Putrescine + Urea  (cytosol)

19. urease, EC 3.5.1.5
   H2O + 2 H+ + Urea => CO2 + 2 Ammonium  (cytosol)
   Genes: (SAA6159_RS11855 and SAA6159_RS11860 and SAA6159_RS11865) or (SAA6159_RS11875 and SAA6159_RS11870 and SAA6159_RS11880 and SAA6159_RS11885)

20. Carbamate kinase, EC 2.7.2.2
   ATP + CO2 + Ammonium <=> ADP + Carbamoyl phosphate + 2 H+  (cytosol)
   Genes: SAA6159_RS13755 or SAA6159_RS05440

21. L-Erythro-4-Hydroxyglutamate:2-Oxoglutarate Aminotransferase, EC 2.6.1.1
   2-Oxoglutarate + erythro-4-hydroxy-L-glutamate(1-) => 4-hydroxy-2-oxoglutarate(2-) + L-glutamate  (cytosol)
   Genes: SAA6159_RS10090

22. methylthioadenosine nucleosidase, EC 3.2.2.16
   5-Methylthioadenosine + H2O => 5-Methylthio-D-ribose + Adenine  (cytosol)
   Genes: SAA6159_RS08125 and SAA6159_RS08125

23. Nitric Oxide Synthase (Intermediate Forming), EC 1.14.13.39
   L-arginine + H+ + NADPH + O2 => H2O + NADP+ + N-(omega)-Hydroxyarginine  (cytosol)
   Genes: SAA6159_RS09975

24. N-(omega)-Hydroxyarginine,NADPH:oxygen oxidoreductase (nitric-oxide-forming), EC 1.14.13.165
   NADPH + 2 N-(omega)-Hydroxyarginine + 2 O2 => 2 L-citrulline + 2 H2O + H+ + NADP+ + 2 Nitric oxide  (cytosol)
   Genes: SAA6159_RS09975

25. Proline dehydrogenase (trans-4-Hydroxy-L-proline), EC 1.5.99.8
   trans-4-hydroxy-L-proline + FAD <=> L-1-Pyrroline-3-hydroxy-5-carboxylate + FADH2 + H+  (cytosol)
   Genes: SAA6159_RS08970